One subsystem of Model Exported from COBRA Toolbox (emilpaulitz/PCM), a genome-scale metabolic model of Arabidopsis thaliana: 75 reactions and 33 genes.

1. CBP synthase, EC 6.3.5.5
   H2O, water + 2 Adenosine 5-triphosphate + Glutamine + Bicarbonate + 3.84034 prot_Q42601 + 1.39063 prot_Q9LVW7 -> 2 Adenosine 5-diphosphate + Orthophosphate + Glutamate + 2 H+, proton + Carbamoyl phosphate  (chloroplast)
   Genes: CARB and CARA

2. ATP:N-acetyl-L-glutamate 5-phosphotransferase (reversible), EC 2.7.2.8
   Adenosine 5-diphosphate + N-Acetyl-L-glutamate 5-phosphate + 0.0542148 prot_Q9SCL7 -> Adenosine 5-triphosphate + H+, proton + N-Acetyl-L-glutamate  (chloroplast)
   Genes: NAGK

3. carbon-dioxide:ammonia ligase (ADP-forming,carbamate-phosphorylating), EC 6.3.4.16
   H2O, water + 2 Adenosine 5-triphosphate + CO2, carbon dioxide + Ammonia + 6.30003 prot_Q42601 -> 2 Adenosine 5-diphosphate + Orthophosphate + 3 H+, proton + Carbamoyl phosphate  (chloroplast)
   Genes: CARB
   Note: Imported from aragem model, gpr from Uniprot

4. N-(omega)-Hydroxyarginine,NADPH:oxygen oxidoreductase (nitric-oxide-forming), EC 1.14.13.39
   NADPH + 2 O2, oxygen + H+, proton + 2 N(omega)-Hydroxyarginine + 1.38089 prot_Q66GP9 -> 2 H2O, water + NADP+ + 2 L-Citrulline + 2 Nitric oxide  (chloroplast)
   Genes: NOA1

5. L-glutamate:NAD+ oxidoreductase (deaminating), EC 1.4.1.14, 1.4.1.2, 1.4.1.3
   H2O, water + Glutamate + NAD+ + 0.414779 prot_Q9LV03 -> NADH + alpha-Ketoglutarate, 2-Oxoglutarate + H+, proton + Ammonia  (chloroplast)
   Genes: GLT1
   Note: Imported from aragem model, gpr from Uniprot

6. L-glutamate:NAD+ oxidoreductase (deaminating) (reversible), EC 1.4.1.14, 1.4.1.2, 1.4.1.3
   NADH + alpha-Ketoglutarate, 2-Oxoglutarate + H+, proton + Ammonia + 0.168154 prot_Q9LV03 -> H2O, water + Glutamate + NAD+  (chloroplast)
   Genes: GLT1
   Note: Imported from aragem model, gpr from Uniprot

7. L-glutamine amidohydrolase, EC 1.4.7.1, 2.6.1.85, 6.3.4.2, 6.3.5.5
   H2O, water + Glutamine + 3.52949 prot_Q8LPN3 -> Glutamate + Ammonia  (chloroplast)
   Genes: emb1997

8. ATP:L-glutamate 5-phosphotransferase, EC 2.7.2.11
   Adenosine 5-triphosphate + Glutamate + 2 H+, proton + 1.21586 prot_P54887 -> Adenosine 5-diphosphate + L-gamma-glutamyl  (chloroplast)
   Genes: P5CS1

9. L-glutamate-5-semialdehyde:NADP+ 5-oxidoreductase (phosphorylating), EC 1.2.1.41
   NADPH + L-gamma-glutamyl + 0.24298 prot_P54887 -> NADP+ + Orthophosphate + H+, proton + L-glutamic  (chloroplast)
   Genes: P5CS1

10. ATP:L-glutamate 5-phosphotransferase, EC 2.7.2.11
   Adenosine 5-triphosphate + Glutamate + 2 H+, proton + 1.23415 prot_P54888 -> Adenosine 5-diphosphate + L-gamma-glutamyl  (chloroplast)
   Genes: P5CS2

11. L-glutamate-5-semialdehyde:NADP+ 5-oxidoreductase (phosphorylating), EC 1.2.1.41
   NADPH + L-gamma-glutamyl + 0.246635 prot_P54888 -> NADP+ + Orthophosphate + H+, proton + L-glutamic  (chloroplast)
   Genes: P5CS2

12. acetyl-CoA:L-glutamate N-acetyltransferase, EC 2.3.1.1
   [FA0705] CoA 2:0 [Acetyl coenzyme A] + Glutamate + H+, proton + 23.9241 prot_Q84JF4 -> N-Acetyl-L-glutamate + CoA  (chloroplast)
   Genes: NAGS1

13. acetyl-CoA:L-glutamate N-acetyltransferase (reversible), EC 2.3.1.1
   N-Acetyl-L-glutamate + CoA + 23.9241 prot_Q84JF4 -> [FA0705] CoA 2:0 [Acetyl coenzyme A] + Glutamate + H+, proton  (chloroplast)
   Genes: NAGS1

14. acetyl-CoA:L-glutamate N-acetyltransferase, EC 2.3.1.1
   [FA0705] CoA 2:0 [Acetyl coenzyme A] + Glutamate + H+, proton + 17.3483 prot_Q9ZUR7 -> N-Acetyl-L-glutamate + CoA  (chloroplast)
   Genes: AT2G37500

15. acetyl-CoA:L-glutamate N-acetyltransferase (reversible), EC 2.3.1.1
   N-Acetyl-L-glutamate + CoA + 17.3483 prot_Q9ZUR7 -> [FA0705] CoA 2:0 [Acetyl coenzyme A] + Glutamate + H+, proton  (chloroplast)
   Genes: AT2G37500

16. acetyl-CoA:L-glutamate N-acetyltransferase, EC 2.3.1.1
   [FA0705] CoA 2:0 [Acetyl coenzyme A] + Glutamate + H+, proton + 24.0011 prot_B5X4Z4 -> N-Acetyl-L-glutamate + CoA  (chloroplast)
   Genes: NAGS2

17. acetyl-CoA:L-glutamate N-acetyltransferase (reversible), EC 2.3.1.1
   N-Acetyl-L-glutamate + CoA + 24.0011 prot_B5X4Z4 -> [FA0705] CoA 2:0 [Acetyl coenzyme A] + Glutamate + H+, proton  (chloroplast)
   Genes: NAGS2

18. L-alanine:2-oxoglutarate aminotransferase (reversible), EC 2.6.1.2
   Pyruvate + Glutamate + 0.122183 prot_F4I7I0 -> alpha-Ketoglutarate, 2-Oxoglutarate + L-Alanine  (chloroplast)
   Genes: AlaAT1

19. L-alanine:2-oxoglutarate aminotransferase, EC 2.6.1.2
   alpha-Ketoglutarate, 2-Oxoglutarate + L-Alanine + 0.0977467 prot_F4I7I0 -> Pyruvate + Glutamate  (chloroplast)
   Genes: AlaAT1

20. L-alanine:2-oxoglutarate aminotransferase (reversible), EC 2.6.1.2
   Pyruvate + Glutamate + 0.108866 prot_Q9LR30 -> alpha-Ketoglutarate, 2-Oxoglutarate + L-Alanine  (chloroplast)
   Genes: GGT1

21. L-alanine:2-oxoglutarate aminotransferase, EC 2.6.1.2
   alpha-Ketoglutarate, 2-Oxoglutarate + L-Alanine + 0.0870931 prot_Q9LR30 -> Pyruvate + Glutamate  (chloroplast)
   Genes: GGT1

22. L-alanine:2-oxoglutarate aminotransferase (reversible), EC 2.6.1.2
   Pyruvate + Glutamate + 0.109158 prot_Q9S7E9 -> alpha-Ketoglutarate, 2-Oxoglutarate + L-Alanine  (chloroplast)
   Genes: AOAT2

23. L-alanine:2-oxoglutarate aminotransferase, EC 2.6.1.2
   alpha-Ketoglutarate, 2-Oxoglutarate + L-Alanine + 0.0873268 prot_Q9S7E9 -> Pyruvate + Glutamate  (chloroplast)
   Genes: AOAT2

24. L-alanine:2-oxoglutarate aminotransferase (reversible), EC 2.6.1.2
   Pyruvate + Glutamate + 0.12155 prot_Q9LDV4 -> alpha-Ketoglutarate, 2-Oxoglutarate + L-Alanine  (chloroplast)
   Genes: ALAAT2

25. L-alanine:2-oxoglutarate aminotransferase, EC 2.6.1.2
   alpha-Ketoglutarate, 2-Oxoglutarate + L-Alanine + 0.0972402 prot_Q9LDV4 -> Pyruvate + Glutamate  (chloroplast)
   Genes: ALAAT2

26. L-arginine:pyruvate aminotransferase, EC 2.6.1.84
   Pyruvate + L-Arginine + H+, proton + 0.428123 prot_Q38885 -> L-Alanine + 5-Guanidino-2-oxopentanoate  (chloroplast)
   Genes: SCY1
   Note: Evidence and GPR from Uniprot or BRENDA

27. L-Aspartate:2-oxoglutarate aminotransferase (reversible), EC 2.6.1.1
   Glutamate + Oxaloacetate + 0.0246806 prot_Q9SIE1 -> alpha-Ketoglutarate, 2-Oxoglutarate + Aspartate  (chloroplast)
   Genes: AAT

28. L-Aspartate:2-oxoglutarate aminotransferase, EC 2.6.1.1
   alpha-Ketoglutarate, 2-Oxoglutarate + Aspartate + 0.0246806 prot_Q9SIE1 -> Glutamate + Oxaloacetate  (chloroplast)
   Genes: AAT

29. L-Aspartate:2-oxoglutarate aminotransferase (reversible), EC 2.6.1.1
   Glutamate + Oxaloacetate + 0.0241149 prot_P46248 -> alpha-Ketoglutarate, 2-Oxoglutarate + Aspartate  (chloroplast)
   Genes: ASP5

30. L-Aspartate:2-oxoglutarate aminotransferase, EC 2.6.1.1
   alpha-Ketoglutarate, 2-Oxoglutarate + Aspartate + 0.0241149 prot_P46248 -> Glutamate + Oxaloacetate  (chloroplast)
   Genes: ASP5

31. N2-Acetyl-L-ornithine:L-glutamate N-acetyltransferase, EC 2.3.1.35
   Glutamate + H+, proton + N-Acetylornithine + 0.273367 prot_Q9ZUR7 -> L-Ornithine + N-Acetyl-L-glutamate  (chloroplast)
   Genes: AT2G37500

32. L-arginine amidinohydrolase (reversible), EC 3.5.3.1
   L-Ornithine + Urea + 0.00931979 prot_Q9ZPF5 -> H2O, water + L-Arginine  (chloroplast)
   Genes: ARGAH2
   Note: Imported from aragem model, gpr from Uniprot

33. L-glutamine amidohydrolase, EC 1.4.7.1, 2.6.1.85, 6.3.4.2, 6.3.5.5
   H2O, water + Glutamine + 6.09575 prot_Q9T0P4 -> Glutamate + Ammonia  (chloroplast)
   Genes: GLU2

34. N2-Acetyl-L-ornithine:2-oxoglutarate aminotransferase (reversible), EC 2.6.1.11
   Glutamate + N-Acetyl-L-glutamate 5-semialdehyde + 8.75036 prot_Q9M8M7 -> alpha-Ketoglutarate, 2-Oxoglutarate + H+, proton + N-Acetylornithine  (chloroplast)
   Genes: WIN1

35. N2-Acetyl-L-ornithine:2-oxoglutarate aminotransferase, EC 2.6.1.11
   alpha-Ketoglutarate, 2-Oxoglutarate + H+, proton + N-Acetylornithine + 8.75036 prot_Q9M8M7 -> Glutamate + N-Acetyl-L-glutamate 5-semialdehyde  (chloroplast)
   Genes: WIN1

36. L-erythro-4-hydroxyglutamate:2-oxoglutarate aminotransferase (reversible), EC 2.6.1.1
   Glutamate + (4R)-4-Hydroxy-2-oxoglutarate + 0.0246806 prot_Q9SIE1 -> alpha-Ketoglutarate, 2-Oxoglutarate + H+, proton + L-erythro-4-Hydroxyglutamate  (chloroplast)
   Genes: AAT

37. L-erythro-4-hydroxyglutamate:2-oxoglutarate aminotransferase, EC 2.6.1.1
   alpha-Ketoglutarate, 2-Oxoglutarate + H+, proton + L-erythro-4-Hydroxyglutamate + 0.0246806 prot_Q9SIE1 -> Glutamate + (4R)-4-Hydroxy-2-oxoglutarate  (chloroplast)
   Genes: AAT

38. L-erythro-4-hydroxyglutamate:2-oxoglutarate aminotransferase (reversible), EC 2.6.1.1
   Glutamate + (4R)-4-Hydroxy-2-oxoglutarate + 0.0241149 prot_P46248 -> alpha-Ketoglutarate, 2-Oxoglutarate + H+, proton + L-erythro-4-Hydroxyglutamate  (chloroplast)
   Genes: ASP5

39. L-erythro-4-hydroxyglutamate:2-oxoglutarate aminotransferase, EC 2.6.1.1
   alpha-Ketoglutarate, 2-Oxoglutarate + H+, proton + L-erythro-4-Hydroxyglutamate + 0.0241149 prot_P46248 -> Glutamate + (4R)-4-Hydroxy-2-oxoglutarate  (chloroplast)
   Genes: ASP5

40. L-erythro-4-hydroxyglutamate:2-oxoglutarate aminotransferase (reversible), EC 2.6.1.1
   Glutamate + (4R)-4-Hydroxy-2-oxoglutarate + 0.0236905 prot_P46644 -> alpha-Ketoglutarate, 2-Oxoglutarate + H+, proton + L-erythro-4-Hydroxyglutamate  (chloroplast)
   Genes: ASP3

41. L-erythro-4-hydroxyglutamate:2-oxoglutarate aminotransferase, EC 2.6.1.1
   alpha-Ketoglutarate, 2-Oxoglutarate + H+, proton + L-erythro-4-Hydroxyglutamate + 0.0236905 prot_P46644 -> Glutamate + (4R)-4-Hydroxy-2-oxoglutarate  (chloroplast)
   Genes: ASP3

42. L-erythro-4-hydroxyglutamate:2-oxoglutarate aminotransferase (reversible), EC 2.6.1.1
   Glutamate + (4R)-4-Hydroxy-2-oxoglutarate + 0.0214223 prot_P46645 -> alpha-Ketoglutarate, 2-Oxoglutarate + H+, proton + L-erythro-4-Hydroxyglutamate  (chloroplast)
   Genes: ASP2

43. L-erythro-4-hydroxyglutamate:2-oxoglutarate aminotransferase, EC 2.6.1.1
   alpha-Ketoglutarate, 2-Oxoglutarate + H+, proton + L-erythro-4-Hydroxyglutamate + 0.0214223 prot_P46645 -> Glutamate + (4R)-4-Hydroxy-2-oxoglutarate  (chloroplast)
   Genes: ASP2

44. 4-hydroxy-2-oxoglutarate glyoxylate-lyase (pyruvate-forming), EC 4.1.3.16
   (4R)-4-Hydroxy-2-oxoglutarate + 0.306794 prot_standard -> Pyruvate + Glyoxylate + H+, proton  (chloroplast)
   Note: Evidence and GPR from Uniprot or BRENDA

45. L-arginine,NADPH:oxygen oxidoreductase (nitric-oxide-forming), EC 1.14.13.39
   3 NADPH + 4 O2, oxygen + 2 L-Arginine + 3 H+, proton + 0.971026 prot_Q66GP9 -> 4 H2O, water + 3 NADP+ + 2 L-Citrulline + 2 Nitric oxide  (chloroplast)
   Genes: NOA1

46. L-glutamine amidohydrolase, EC 1.4.7.1, 2.6.1.85, 6.3.4.2, 6.3.5.5
   H2O, water + Glutamine + 1.61382 prot_Q9LVW7 -> Glutamate + Ammonia  (chloroplast)
   Genes: CARA

47. L-glutamine amidohydrolase, EC 1.4.7.1, 2.6.1.85, 6.3.4.2, 6.3.5.5
   H2O, water + Glutamine + 6.06145 prot_Q9ZNZ7 -> Glutamate + Ammonia  (chloroplast)
   Genes: GLU1

48. L-glutamine amidohydrolase, EC 1.4.7.1, 2.6.1.85, 6.3.4.2, 6.3.5.5
   H2O, water + Glutamine + 8.29558 prot_Q9LV03 -> Glutamate + Ammonia  (chloroplast)
   Genes: GLT1

49. L-arginine amidinohydrolase, EC 3.5.3.1
   H2O, water + L-Arginine + 0.00931979 prot_Q9ZPF5 -> L-Ornithine + Urea  (chloroplast)
   Genes: ARGAH2
   Note: Imported from aragem model, gpr from Uniprot

50. L-arginine amidinohydrolase (reversible), EC 3.5.3.1
   L-Ornithine + Urea + 0.00916397 prot_P46637 -> H2O, water + L-Arginine  (chloroplast)
   Genes: ARGAH1
   Note: Imported from aragem model, gpr from Uniprot

51. L-arginine amidinohydrolase, EC 3.5.3.1
   H2O, water + L-Arginine + 0.00916397 prot_P46637 -> L-Ornithine + Urea  (chloroplast)
   Genes: ARGAH1
   Note: Imported from aragem model, gpr from Uniprot

52. Carbamoyl-phosphate:L-ornithine carbamoyltransferase, EC 2.1.3.3
   L-Ornithine + Carbamoyl phosphate + 0.0151859 prot_O50039 -> Orthophosphate + L-Citrulline  (chloroplast)
   Genes: OTC

53. Carbamoyl-phosphate:L-ornithine carbamoyltransferase (reversible), EC 2.1.3.3
   Orthophosphate + L-Citrulline + 0.126549 prot_O50039 -> L-Ornithine + Carbamoyl phosphate  (chloroplast)
   Genes: OTC

54. L-Citrulline:L-aspartate ligase (AMP-forming), EC 6.3.4.5
   Adenosine 5-triphosphate + Aspartate + L-Citrulline + 0.866985 prot_Q9SZX3 -> Adenosine 5-monophosphate + Diphosphate, Pyrophosphate + N-(L-Arginino)succinate  (chloroplast)
   Genes: AT4G24830

55. 2-(Nomega-L-arginino)succinate arginine-lyase (fumarate-forming), EC 4.3.2.1
   N-(L-Arginino)succinate + 0.00545241 prot_Q9LEU8 -> L-Arginine + 2 H+, proton + Fumarate  (chloroplast)
   Genes: AT5G10920

56. L-arginine,NADPH:oxygen oxidoreductase (N-(omega)-hydroxyarginine-forming), EC 1.14.13.39
   NADPH + O2, oxygen + L-Arginine + H+, proton + 0.971026 prot_Q66GP9 -> H2O, water + NADP+ + N(omega)-Hydroxyarginine  (chloroplast)
   Genes: NOA1

57. N2-acetyl-L-ornithine amidohydrolase, EC 3.5.1.14, 3.5.1.16
   H2O, water + N-Acetylornithine + 0.306794 prot_standard -> Acetate + L-Ornithine + H+, proton  (chloroplast)
   Note: Evidence and GPR from Uniprot or BRENDA

58. 2-(Nomega-L-arginino)succinate arginine-lyase (fumarate-forming) (reversible), EC 4.3.2.1
   L-Arginine + 2 H+, proton + Fumarate + 0.00545241 prot_Q9LEU8 -> N-(L-Arginino)succinate  (chloroplast)
   Genes: AT5G10920

59. L-proline:NAD+ 5-oxidoreductase (reversible), EC 1.5.1.2
   NADH + 2 H+, proton + (S)-1-pyrroline-5-carboxylate + 0.306794 prot_standard -> L-Proline + NAD+  (chloroplast)

60. L-proline:NAD+ 5-oxidoreductase, EC 1.5.1.2
   L-Proline + NAD+ + 0.306794 prot_standard -> NADH + 2 H+, proton + (S)-1-pyrroline-5-carboxylate  (chloroplast)

61. ATP:N-acetyl-L-glutamate 5-phosphotransferase, EC 2.7.2.8
   Adenosine 5-triphosphate + H+, proton + N-Acetyl-L-glutamate + 0.0542148 prot_Q9SCL7 -> Adenosine 5-diphosphate + N-Acetyl-L-glutamate 5-phosphate  (chloroplast)
   Genes: NAGK

62. N-acetyl-L-glutamate-5-semialdehyde:NADP+ 5-oxidoreductase (phosphrylating) (reversible), EC 1.2.1.38
   NADPH + N-Acetyl-L-glutamate 5-phosphate + 8.29977 prot_Q93Z70 -> NADP+ + Orthophosphate + H+, proton + N-Acetyl-L-glutamate 5-semialdehyde  (chloroplast)
   Genes: AT2G19940

63. 4-guanidinobutanamide amidohydrolase, EC 3.5.1.4
   H2O, water + H+, proton + 4-Guanidinobutanamide + 0.306794 prot_standard -> 4-Guanidinobutanoate + Ammonia  (chloroplast)
   Note: Evidence and GPR from Uniprot or BRENDA

64. (spontaneous) (reversible)
   H2O, water + H+, proton + (S)-1-pyrroline-5-carboxylate -> L-glutamic  (chloroplast)

65. (spontaneous)
   L-glutamic -> H2O, water + H+, proton + (S)-1-pyrroline-5-carboxylate  (chloroplast)

66. agmatine amidinohydrolase, EC 3.5.3.11
   H2O, water + Agmatine + 3.51667 prot_Q9ZPF5 -> Urea + Putrescine  (chloroplast)
   Genes: ARGAH2
   Note: Imported from aragem model, gpr from Uniprot

67. agmatine amidinohydrolase, EC 3.5.3.11
   H2O, water + Agmatine + 3.45787 prot_P46637 -> Urea + Putrescine  (chloroplast)
   Genes: ARGAH1
   Note: Imported from aragem model, gpr from Uniprot

68. 4-aminobutyraldehyde:NAD+ oxidoreductase, EC 1.2.1.3
   H2O, water + NADP+ + 4-Aminobutyraldehyde + 0.933783 prot_Q8W033 -> NADPH + H+, proton + 4-Aminobutanoate  (chloroplast)
   Genes: ALDH3I1
   Note: Imported from aragem model, gpr from Uniprot

69. N-acetyl-L-glutamate-5-semialdehyde:NADP+ 5-oxidoreductase (phosphrylating), EC 1.2.1.38
   NADP+ + Orthophosphate + H+, proton + N-Acetyl-L-glutamate 5-semialdehyde + 8.29977 prot_Q93Z70 -> NADPH + N-Acetyl-L-glutamate 5-phosphate  (chloroplast)
   Genes: AT2G19940

70. 4-aminobutanal:NAD+ 1-oxidoreductase;, EC 1.2.1.19, 1.2.1.3
   H2O, water + 4-Aminobutyraldehyde + NAD+ + 1.96364 prot_Q9S795 -> NADH + H+, proton + 4-Aminobutanoate  (chloroplast)
   Genes: ALDH10A8
   Note: Imported from aragem model, gpr from Uniprot

71. 4-aminobutanal:NAD+ 1-oxidoreductase;, EC 1.2.1.19, 1.2.1.3
   H2O, water + 4-Aminobutyraldehyde + NAD+ + 2.17074 prot_Q8W033 -> NADH + H+, proton + 4-Aminobutanoate  (chloroplast)
   Genes: ALDH3I1
   Note: Imported from aragem model, gpr from Uniprot

72. N4-acetylaminobutanal:NAD+ oxidoreductase, EC 1.2.1.3
   H2O, water + N4-Acetylaminobutanal + NAD+ + 0.933783 prot_Q8W033 -> NADH + H+, proton + 4-Acetamidobutanoate  (chloroplast)
   Genes: ALDH3I1
   Note: Imported from aragem model, gpr from Uniprot

73. 4-(gamma-L-glutamylamino)butanoate amidohydrolase, EC 3.5.1.94
   H2O, water + 4-(L-gamma-Glutamylamino)butanoate + 0.306794 prot_standard -> Glutamate + H+, proton + 4-Aminobutanoate  (chloroplast)
   Note: Evidence and GPR from Uniprot or BRENDA

74. L-arginine carboxy-lyase (agmatine-forming), EC 4.1.1.19
   L-Arginine + 1.92361 prot_Q9SI64 -> Agmatine + CO2, carbon dioxide  (chloroplast)
   Genes: ADC1
   Note: Imported from aragem model, gpr from Uniprot

75. L-arginine carboxy-lyase (agmatine-forming), EC 4.1.1.19
   L-Arginine + 1.94997 prot_O23141 -> Agmatine + CO2, carbon dioxide  (chloroplast)
   Genes: ADC2
   Note: Imported from aragem model, gpr from Uniprot

Genes: CARB, CARA, NOA1, P5CS1, P5CS2, GLT1, emb1997, GLU2, GLU1, AlaAT1, GGT1, AOAT2, ALAAT2, NAGS1, AT2G37500, NAGS2, AAT, ASP5, ARGAH2, ARGAH1, ADC1, ADC2, AT5G10920, OTC, AT4G24830, ALDH3I1, WIN1, ALDH10A8, NAGK, AT2G19940, ASP3, ASP2, SCY1

Subsystem: Arginine and proline metabolism